Glycerophospholipid metabolism in an organism or community that the file does not name
Subsystem of bin33.mdl (vicru93/Community-scale-metabolic-modelling-in-AD), a genome-scale metabolic model of an organism or community that the file does not name. It holds 68 reactions and 11 genes.
The model file names no subsystems; reactions are grouped by the subsystem or pathway that their identifiers have in BiGG, VMH, KEGG or MetaCyc, so a group may be only a fragment of its pathway.

1. Lysophospholipase L1 (2-acylglycerophosphoethanolamine, n-C16:1) (periplasm) (rxn08807_c0), EC 3.1.1.5
   H2O + 1-Acyl-sn-glycero-3-phosphoethanolamine hexadec-9-enoyl <=> H+ + Glycerophosphoethanolamine + hexadecenoate  (cytosol)
   Genes: bin33_SPAdes_re-assembly_contigs.fa_assembly.RAST.CDS.1153
   MetaNetX MNXR142314

2. Lysophospholipase L2 (2-acylglycerophosphoethanolamine, n-C12:0) (rxn08838_c0), EC 3.1.1.5
   H2O + 2-Acyl-sn-glycero-3-phosphoethanolamine dodecanoyl <=> H+ + Glycerophosphoethanolamine + ddca  (cytosol)
   Genes: bin33_SPAdes_re-assembly_contigs.fa_assembly.RAST.CDS.1153
   MetaNetX MNXR142324

3. Lysophospholipase L1 (2-acylglycerophosphoethanolamine, n-C18:1) (periplasm) (rxn08809_c0), EC 3.1.1.5
   H2O + L-2-Lysophosphatidylethanolamine <=> H+ + Glycerophosphoethanolamine + octadecenoate  (cytosol)
   Genes: bin33_SPAdes_re-assembly_contigs.fa_assembly.RAST.CDS.1153
   MetaNetX MNXR142316

4. Lysophospholipase L2 (2-acylglycerophosphoethanolamine, n-C16:0) (rxn08841_c0), EC 3.1.1.5
   H2O + 2-Acyl-sn-glycero-3-phosphoethanolamine (n-C16:0) <=> H+ + Palmitate + Glycerophosphoethanolamine  (cytosol)
   Genes: bin33_SPAdes_re-assembly_contigs.fa_assembly.RAST.CDS.1153
   MetaNetX MNXR142327

5. Lysophospholipase L1 (2-acylglycerophosphotidate, n-C16:0) (periplasm) (rxn08799_c0), EC 3.1.1.5
   H2O + 1-hexadecanoyl-sn-glycerol 3-phosphate <=> 2 H+ + Glycerol-3-phosphate + Palmitate  (cytosol)
   Genes: bin33_SPAdes_re-assembly_contigs.fa_assembly.RAST.CDS.1153
   MetaNetX MNXR101144

6. Lysophospholipase L2 (2-acylglycerophosphotidate, n-C12:0) (rxn08817_c0), EC 3.1.1.5
   H2O + 2-dodecanoyl-sn-glycerol 3-phosphate <=> 2 H+ + Glycerol-3-phosphate + ddca  (cytosol)
   Genes: bin33_SPAdes_re-assembly_contigs.fa_assembly.RAST.CDS.1153
   MetaNetX MNXR135861

7. Lysophospholipase L1 (2-acylglycerophosphotidate, n-C12:0) (periplasm) (rxn08796_c0), EC 3.1.1.5
   H2O + 1-dodecanoyl-sn-glycerol 3-phosphate <=> H+ + Glycerol-3-phosphate + ddca  (cytosol)
   Genes: bin33_SPAdes_re-assembly_contigs.fa_assembly.RAST.CDS.1153
   MetaNetX MNXR135842

8. Lysophospholipase L2 (2-acylglycerophosphotidate, n-C18:1) (rxn08823_c0), EC 3.1.1.5
   H2O + 2-octadec-11-enoyl-sn-glycerol 3-phosphate <=> 2 H+ + Glycerol-3-phosphate + octadecenoate  (cytosol)
   Genes: bin33_SPAdes_re-assembly_contigs.fa_assembly.RAST.CDS.1153
   MetaNetX MNXR135865

9. Lysophospholipase L1 (2-acylglycerophosphotidate, n-C18:1) (periplasm) (rxn08802_c0), EC 3.1.1.5
   H2O + 1-octadec-11-enoyl-sn-glycerol 3-phosphate <=> 2 H+ + Glycerol-3-phosphate + octadecenoate  (cytosol)
   Genes: bin33_SPAdes_re-assembly_contigs.fa_assembly.RAST.CDS.1153
   MetaNetX MNXR135846

10. sn-Glycerol-3-phosphate:NADP+ 2-oxidoreductase (rxn00612_c0), EC 1.1.1.94
   NADP + Glycerol-3-phosphate <=> NADPH + H+ + Glycerone-phosphate  (cytosol)
   Genes: bin33_SPAdes_re-assembly_contigs.fa_assembly.RAST.CDS.1235_mRNA and bin33_SPAdes_re-assembly_contigs.fa_assembly.RAST.CDS.1235
   Rhea 11098, 11099; KEGG R00844; MetaNetX MNXR99877

11. sn-Glycerol-3-phosphate:NAD+ 2-oxidoreductase (rxn00611_c0), EC 1.1.1.8, 1.1.1.94
   NAD + Glycerol-3-phosphate <=> NADH + H+ + Glycerone-phosphate  (cytosol)
   Genes: bin33_SPAdes_re-assembly_contigs.fa_assembly.RAST.CDS.1235_mRNA and bin33_SPAdes_re-assembly_contigs.fa_assembly.RAST.CDS.1235
   Rhea 11095; KEGG R00842; MetaNetX MNXR99876

12. Phosphatidylglycerol synthase (n-C16:0) (rxn09111_c0), EC 2.7.8.5
   Glycerol-3-phosphate + CDP-1,2-dihexadecanoylglycerol <=> CMP + Phosphatidylglycerophosphate dihexadecanoyl  (cytosol)
   Genes: bin33_SPAdes_re-assembly_contigs.fa_assembly.RAST.CDS.1243 and bin33_SPAdes_re-assembly_contigs.fa_assembly.RAST.CDS.1243_mRNA
   MetaNetX MNXR102592

13. Phosphatidylglycerol synthase (n-C18:1) (rxn09114_c0), EC 2.7.8.5
   Glycerol-3-phosphate + CDP-1,2-dioctadec-11-enoylglycerol <=> CMP + Phosphatidylglycerophosphate dioctadec-11-enoyl  (cytosol)
   Genes: bin33_SPAdes_re-assembly_contigs.fa_assembly.RAST.CDS.1243 and bin33_SPAdes_re-assembly_contigs.fa_assembly.RAST.CDS.1243_mRNA
   MetaNetX MNXR135940

14. Lysophospholipase L2 (2-acylglycerophosphotidate, n-C18:0) (rxn08822_c0), EC 3.1.1.5
   H2O + 2-octadecanoyl-sn-glycerol 3-phosphate <=> 2 H+ + Glycerol-3-phosphate + ocdca  (cytosol)
   Genes: bin33_SPAdes_re-assembly_contigs.fa_assembly.RAST.CDS.1153
   MetaNetX MNXR101167

15. Lysophospholipase L1 (2-acylglycerophosphotidate, n-C18:0) (periplasm) (rxn08801_c0), EC 3.1.1.5
   H2O + 1-octadecanoyl-sn-glycerol 3-phosphate <=> H+ + Glycerol-3-phosphate + ocdca  (cytosol)
   Genes: bin33_SPAdes_re-assembly_contigs.fa_assembly.RAST.CDS.1153
   MetaNetX MNXR101146

16. Lysophospholipase L2 (2-acylglycerophosphotidate, n-C16:1) (rxn08821_c0), EC 3.1.1.5
   H2O + 2-hexadec-9-enoyl-sn-glycerol 3-phosphate <=> 2 H+ + Glycerol-3-phosphate + hexadecenoate  (cytosol)
   Genes: bin33_SPAdes_re-assembly_contigs.fa_assembly.RAST.CDS.1153
   MetaNetX MNXR135864

17. glycerol-3-phosphate acyltransferase (C12:0) (rxn08546_c0), EC 2.3.1.15
   Glycerol-3-phosphate + Dodecanoyl-ACP => ACP + 1-dodecanoyl-sn-glycerol 3-phosphate  (cytosol)
   Genes: bin33_SPAdes_re-assembly_contigs.fa_assembly.RAST.CDS.614_mRNA and bin33_SPAdes_re-assembly_contigs.fa_assembly.RAST.CDS.614
   MetaNetX MNXR135825

18. Phosphatidylglycerol synthase (n-C18:0) (rxn09113_c0), EC 2.7.8.5
   Glycerol-3-phosphate + CDP-1,2-dioctadecanoylglycerol <=> CMP + Phosphatidylglycerophosphate dioctadecanoyl  (cytosol)
   Genes: bin33_SPAdes_re-assembly_contigs.fa_assembly.RAST.CDS.1243 and bin33_SPAdes_re-assembly_contigs.fa_assembly.RAST.CDS.1243_mRNA
   MetaNetX MNXR102595

19. phosphatidylglycerol phosphate phosphatase (n-C18:0) (rxn09106_c0), EC 3.1.3.27
   H2O + Phosphatidylglycerophosphate dioctadecanoyl => Phosphate + H+ + Phosphatidylglycerol dioctadecanoyl  (cytosol)
   MetaNetX MNXR102566

20. Lysophospholipase L2 (2-acylglycerophosphotidate, n-C16:0) (rxn08820_c0), EC 3.1.1.5
   H2O + 2-hexadecanoyl-sn-glycerol 3-phosphate <=> 2 H+ + Glycerol-3-phosphate + Palmitate  (cytosol)
   Genes: bin33_SPAdes_re-assembly_contigs.fa_assembly.RAST.CDS.1153
   MetaNetX MNXR101165

21. Phosphatidylglycerol synthase (n-C14:1) (rxn09110_c0), EC 2.7.8.5
   Glycerol-3-phosphate + CDP-1,2-ditetradec-7-enoylglycerol <=> CMP + Phosphatidylglycerophosphate ditetradec-7-enoyl  (cytosol)
   Genes: bin33_SPAdes_re-assembly_contigs.fa_assembly.RAST.CDS.1243 and bin33_SPAdes_re-assembly_contigs.fa_assembly.RAST.CDS.1243_mRNA
   MetaNetX MNXR135939

22. Lysophospholipase L2 (2-acylglycerophosphotidate, n-C14:0) (rxn08818_c0), EC 3.1.1.5
   H2O + 2-tetradecanoyl-sn-glycerol 3-phosphate <=> 2 H+ + Glycerol-3-phosphate + Myristic acid  (cytosol)
   Genes: bin33_SPAdes_re-assembly_contigs.fa_assembly.RAST.CDS.1153
   MetaNetX MNXR135862

23. Glycerophosphodiester phosphodiesterase (Glycerophosphoserine) (rxn08668_c0), EC 3.1.4.46
   H2O + Glycerophosphoserine <=> L-Serine + H+ + Glycerol-3-phosphate  (cytosol)
   Genes: bin33_SPAdes_re-assembly_contigs.fa_assembly.RAST.CDS.137_mRNA and bin33_SPAdes_re-assembly_contigs.fa_assembly.RAST.CDS.137
   Rhea 29876; MetaNetX MNXR100412

24. Phosphatidylserine syntase (n-C18:0) (rxn09210_c0), EC 2.7.8.8
   L-Serine + CDP-1,2-dioctadecanoylglycerol => CMP + 2 H+ + phosphatidylserine dioctadecanoyl  (cytosol)
   MetaNetX MNXR103271

25. Phosphatidylserine decarboxylase (n-C18:0) (rxn09202_c0), EC 4.1.1.65
   phosphatidylserine dioctadecanoyl + 2 H+ => CO2 + phosphatidylethanolamine dioctadecanoyl  (cytosol)
   MetaNetX MNXR103234

26. glycerol-3-phosphate acyltransferase (C14:1) (rxn08548_c0), EC 2.3.1.15
   2 H+ + Glycerol-3-phosphate + Tetradecenoyl-ACP => ACP + 1-tetradec-7-enoyl-sn-glycerol 3-phosphate  (cytosol)
   Genes: bin33_SPAdes_re-assembly_contigs.fa_assembly.RAST.CDS.614_mRNA and bin33_SPAdes_re-assembly_contigs.fa_assembly.RAST.CDS.614
   MetaNetX MNXR135826

27. Lysophospholipase L1 (2-acylglycerophosphotidate, n-C14:1) (periplasm) (rxn08798_c0), EC 3.1.1.5
   H2O + 1-tetradec-7-enoyl-sn-glycerol 3-phosphate => 2 H+ + Glycerol-3-phosphate + tetradecenoate  (cytosol)
   Genes: bin33_SPAdes_re-assembly_contigs.fa_assembly.RAST.CDS.1153
   MetaNetX MNXR135844

28. Phosphatidylglycerol synthase (n-C14:0) (rxn09109_c0), EC 2.7.8.5
   Glycerol-3-phosphate + CDP-1,2-ditetradecanoylglycerol <=> CMP + Phosphatidylglycerophosphate ditetradecanoyl  (cytosol)
   Genes: bin33_SPAdes_re-assembly_contigs.fa_assembly.RAST.CDS.1243 and bin33_SPAdes_re-assembly_contigs.fa_assembly.RAST.CDS.1243_mRNA
   MetaNetX MNXR135938

29. glycerol-3-phosphate acyltransferase (C16:0) (rxn08549_c0), EC 2.3.1.15
   2 H+ + Glycerol-3-phosphate + Palmitoyl-ACP => ACP + 1-hexadecanoyl-sn-glycerol 3-phosphate  (cytosol)
   Genes: bin33_SPAdes_re-assembly_contigs.fa_assembly.RAST.CDS.614_mRNA and bin33_SPAdes_re-assembly_contigs.fa_assembly.RAST.CDS.614
   MetaNetX MNXR135827

30. Lysophospholipase L1 (2-acylglycerophosphotidate, n-C16:1) (periplasm) (rxn08800_c0), EC 3.1.1.5
   H2O + 1-hexadec-9-enoyl-sn-glycerol 3-phosphate <=> 2 H+ + Glycerol-3-phosphate + hexadecenoate  (cytosol)
   Genes: bin33_SPAdes_re-assembly_contigs.fa_assembly.RAST.CDS.1153
   MetaNetX MNXR135845

31. Lysophospholipase L1 (2-acylglycerophosphotidate, n-C14:0) (periplasm) (rxn08797_c0), EC 3.1.1.5
   H2O + 1-tetradecanoyl-sn-glycerol 3-phosphate <=> H+ + Glycerol-3-phosphate + Myristic acid  (cytosol)
   Genes: bin33_SPAdes_re-assembly_contigs.fa_assembly.RAST.CDS.1153
   MetaNetX MNXR135843

32. Phosphatidylglycerol synthase (n-C12:0) (rxn09108_c0), EC 2.7.8.5
   Glycerol-3-phosphate + CDP-1,2-didodecanoylglycerol <=> CMP + Phosphatidylglycerophosphate didodecanoyl  (cytosol)
   Genes: bin33_SPAdes_re-assembly_contigs.fa_assembly.RAST.CDS.1243 and bin33_SPAdes_re-assembly_contigs.fa_assembly.RAST.CDS.1243_mRNA
   MetaNetX MNXR135937

33. Phosphatidylglycerol synthase (n-C16:1) (rxn09112_c0), EC 2.7.8.5
   Glycerol-3-phosphate + CDP-1,2-dihexadec-9-enoylglycerol <=> CMP + Phosphatidylglycerophosphate dihexadec-9-enoyl  (cytosol)
   Genes: bin33_SPAdes_re-assembly_contigs.fa_assembly.RAST.CDS.1243 and bin33_SPAdes_re-assembly_contigs.fa_assembly.RAST.CDS.1243_mRNA
   MetaNetX MNXR102594

34. Lysophospholipase L2 (2-acylglycerophosphoethanolamine, n-C14:0) (rxn08839_c0), EC 3.1.1.5
   H2O + 2-Acyl-sn-glycero-3-phosphoethanolamine tetradecanoyl <=> H+ + Glycerophosphoethanolamine + Myristic acid  (cytosol)
   Genes: bin33_SPAdes_re-assembly_contigs.fa_assembly.RAST.CDS.1153
   MetaNetX MNXR142325

35. Lysophospholipase L2 (2-acylglycerophosphoethanolamine, n-C18:1) (rxn08844_c0), EC 3.1.1.5
   H2O + 2-Acyl-sn-glycero-3-phosphoethanolamine octadec-11-enoyl <=> H+ + Glycerophosphoethanolamine + octadecenoate  (cytosol)
   Genes: bin33_SPAdes_re-assembly_contigs.fa_assembly.RAST.CDS.1153
   MetaNetX MNXR142330

36. Lysophospholipase L2 (2-acylglycerophosphoethanolamine, n-C18:0) (rxn08843_c0), EC 3.1.1.5
   H2O + 2-Acyl-sn-glycero-3-phosphoethanolamine (n-C18:0) <=> H+ + Glycerophosphoethanolamine + ocdca  (cytosol)
   Genes: bin33_SPAdes_re-assembly_contigs.fa_assembly.RAST.CDS.1153
   MetaNetX MNXR142329

37. Lysophospholipase L1 (2-acylglycerophosphoethanolamine, n-C14:0) (periplasm) (rxn08804_c0), EC 3.1.1.5
   H2O + 1-Acyl-sn-glycero-3-phosphoethanolamine tetradecanoyl <=> H+ + Glycerophosphoethanolamine + Myristic acid  (cytosol)
   Genes: bin33_SPAdes_re-assembly_contigs.fa_assembly.RAST.CDS.1153
   MetaNetX MNXR142311

38. Lysophospholipase L1 (2-acylglycerophosphoethanolamine, n-C12:0) (periplasm) (rxn08803_c0), EC 3.1.1.5
   H2O + 1-Acyl-sn-glycero-3-phosphoethanolamine dodecanoyl <=> H+ + Glycerophosphoethanolamine + ddca  (cytosol)
   Genes: bin33_SPAdes_re-assembly_contigs.fa_assembly.RAST.CDS.1153
   MetaNetX MNXR142310

39. sn-Glycero-3-phosphoethanolamine glycerophosphohydrolase (rxn01073_c0), EC 3.1.4.2, 3.1.4.46
   H2O + Glycerophosphoethanolamine => H+ + Glycerol-3-phosphate + Aminoethanol  (cytosol)
   Genes: bin33_SPAdes_re-assembly_contigs.fa_assembly.RAST.CDS.137_mRNA and bin33_SPAdes_re-assembly_contigs.fa_assembly.RAST.CDS.137
   Rhea 29322; KEGG R01470; MetaNetX MNXR100411, MNXR141883

40. Lysophospholipase L1 (2-acylglycerophosphoethanolamine, n-C16:0) (periplasm) (rxn08806_c0), EC 3.1.1.5
   H2O + 1-Acyl-sn-glycero-3-phosphoethanolamine hexadecanoyl <=> H+ + Palmitate + Glycerophosphoethanolamine  (cytosol)
   Genes: bin33_SPAdes_re-assembly_contigs.fa_assembly.RAST.CDS.1153
   MetaNetX MNXR142313

41. Lysophospholipase L1 (2-acylglycerophosphoglycerol, n-C16:0) (periplasm) (rxn08813_c0), EC 3.1.1.5
   H2O + 1-Acyl-sn-glycero-3-phosphoglycerol hexadecanoyl <=> H+ + Palmitate + Glycerophosphoglycerol  (cytosol)
   Genes: bin33_SPAdes_re-assembly_contigs.fa_assembly.RAST.CDS.1153
   MetaNetX MNXR135857

42. Lysophospholipase L2 (2-acylglycerophosphoglycerol, n-C16:0) (rxn08848_c0), EC 3.1.1.5
   H2O + 2-Acyl-sn-glycero-3-phosphoglycerol hexadecanoyl <=> H+ + Palmitate + Glycerophosphoglycerol  (cytosol)
   Genes: bin33_SPAdes_re-assembly_contigs.fa_assembly.RAST.CDS.1153
   MetaNetX MNXR135888

43. Glycerophosphodiester phosphodiesterase (Glycerophosphoglycerol) (rxn08669_c0), EC 3.1.4.46
   H2O + Glycerophosphoglycerol => H+ + Glycerol-3-phosphate + Glycerol  (cytosol)
   Genes: bin33_SPAdes_re-assembly_contigs.fa_assembly.RAST.CDS.137_mRNA and bin33_SPAdes_re-assembly_contigs.fa_assembly.RAST.CDS.137
   Rhea 29908; MetaNetX MNXR100413

44. Lysophospholipase L1 (2-acylglycerophosphoglycerol, n-C16:1) (periplasm) (rxn08814_c0), EC 3.1.1.5
   H2O + 1-Acyl-sn-glycero-3-phosphoglycerol hexadec-9-enoyl <=> H+ + Glycerophosphoglycerol + hexadecenoate  (cytosol)
   Genes: bin33_SPAdes_re-assembly_contigs.fa_assembly.RAST.CDS.1153
   MetaNetX MNXR135858

45. Lysophospholipase L2 (2-acylglycerophosphoglycerol, n-C12:0) (rxn08845_c0), EC 3.1.1.5
   H2O + 2-Acyl-sn-glycero-3-phosphoglycerol dodecanoyl <=> H+ + ddca + Glycerophosphoglycerol  (cytosol)
   Genes: bin33_SPAdes_re-assembly_contigs.fa_assembly.RAST.CDS.1153
   MetaNetX MNXR135885

46. Lysophospholipase L1 (2-acylglycerophosphoglycerol, n-C12:0) (periplasm) (rxn08810_c0), EC 3.1.1.5
   H2O + 1-Acyl-sn-glycero-3-phosphoglycerol dodecanoyl <=> H+ + ddca + Glycerophosphoglycerol  (cytosol)
   Genes: bin33_SPAdes_re-assembly_contigs.fa_assembly.RAST.CDS.1153
   MetaNetX MNXR135854

47. Lysophospholipase L1 (2-acylglycerophosphoglycerol, n-C18:0) (periplasm) (rxn08815_c0), EC 3.1.1.5
   H2O + 1-Acyl-sn-glycero-3-phosphoglycerol octadecanoyl <=> H+ + ocdca + Glycerophosphoglycerol  (cytosol)
   Genes: bin33_SPAdes_re-assembly_contigs.fa_assembly.RAST.CDS.1153
   MetaNetX MNXR135859

48. Lysophospholipase L2 (2-acylglycerophosphoglycerol, n-C18:0) (rxn08850_c0), EC 3.1.1.5
   H2O + 2-Acyl-sn-glycero-3-phosphoglycerol octadecanoyl <=> H+ + ocdca + Glycerophosphoglycerol  (cytosol)
   Genes: bin33_SPAdes_re-assembly_contigs.fa_assembly.RAST.CDS.1153
   MetaNetX MNXR135890

49. Lysophospholipase L1 (2-acylglycerophosphoglycerol, n-C14:1) (periplasm) (rxn08812_c0), EC 3.1.1.5
   H2O + 1-Acyl-sn-glycero-3-phosphoglycerol tetradec-7-enoyl <=> H+ + Glycerophosphoglycerol + tetradecenoate  (cytosol)
   Genes: bin33_SPAdes_re-assembly_contigs.fa_assembly.RAST.CDS.1153
   MetaNetX MNXR135856

50. Lysophospholipase L2 (2-acylglycerophosphoglycerol, n-C14:0) (rxn08846_c0), EC 3.1.1.5
   H2O + 2-Acyl-sn-glycero-3-phosphoglycerol tetradecanoyl <=> H+ + Glycerophosphoglycerol + Myristic acid  (cytosol)
   Genes: bin33_SPAdes_re-assembly_contigs.fa_assembly.RAST.CDS.1153
   MetaNetX MNXR135886

51. Lysophospholipase L2 (2-acylglycerophosphoglycerol, n-C18:1) (rxn08851_c0), EC 3.1.1.5
   H2O + 2-Acyl-sn-glycero-3-phosphoglycerol octadec-11-enoyl <=> H+ + Glycerophosphoglycerol + octadecenoate  (cytosol)
   Genes: bin33_SPAdes_re-assembly_contigs.fa_assembly.RAST.CDS.1153
   MetaNetX MNXR135891

52. Lysophospholipase L1 (2-acylglycerophosphoglycerol, n-C14:0) (periplasm) (rxn08811_c0), EC 3.1.1.5
   H2O + 1-Acyl-sn-glycero-3-phosphoglycerol tetradecanoyl <=> H+ + Glycerophosphoglycerol + Myristic acid  (cytosol)
   Genes: bin33_SPAdes_re-assembly_contigs.fa_assembly.RAST.CDS.1153
   MetaNetX MNXR135855

53. Lysophospholipase L1 (2-acylglycerophosphoglycerol, n-C18:1) (periplasm) (rxn08816_c0), EC 3.1.1.5
   H2O + 1-Acyl-sn-glycero-3-phosphoglycerol octadec-11-enoyl <=> H+ + Glycerophosphoglycerol + octadecenoate  (cytosol)
   Genes: bin33_SPAdes_re-assembly_contigs.fa_assembly.RAST.CDS.1153
   MetaNetX MNXR135860

54. Lysophospholipase L2 (2-acylglycerophosphoglycerol, n-C16:1) (rxn08849_c0), EC 3.1.1.5
   H2O + 2-Acyl-sn-glycero-3-phosphoglycerol hexadec-9-enoyl <=> H+ + Glycerophosphoglycerol + hexadecenoate  (cytosol)
   Genes: bin33_SPAdes_re-assembly_contigs.fa_assembly.RAST.CDS.1153
   MetaNetX MNXR135889

55. Lysophospholipase L2 (2-acylglycerophosphoethanolamine, n-C16:1) (rxn08842_c0), EC 3.1.1.5
   H2O + 2-Acyl-sn-glycero-3-phosphoethanolamine hexadec-9-enoyl <=> H+ + Glycerophosphoethanolamine + hexadecenoate  (cytosol)
   Genes: bin33_SPAdes_re-assembly_contigs.fa_assembly.RAST.CDS.1153
   MetaNetX MNXR142328

56. Lysophospholipase L1 (2-acylglycerophosphoethanolamine, n-C14:1) (periplasm) (rxn08805_c0), EC 3.1.1.5
   H2O + 1-Acyl-sn-glycero-3-phosphoethanolamine tetradec-7-enoyl <=> H+ + Glycerophosphoethanolamine + tetradecenoate  (cytosol)
   Genes: bin33_SPAdes_re-assembly_contigs.fa_assembly.RAST.CDS.1153
   MetaNetX MNXR142312

57. CDP-diacylglycerol synthetase (n-C14:1) (rxn08308_c0), EC 2.7.7.41
   CTP + 1,2-ditetradec-7-enoyl-sn-glycerol 3-phosphate => PPi + H+ + CDP-1,2-ditetradec-7-enoylglycerol  (cytosol)
   Genes: bin33_SPAdes_re-assembly_contigs.fa_assembly.RAST.CDS.11 and bin33_SPAdes_re-assembly_contigs.fa_assembly.RAST.CDS.11_mRNA
   MetaNetX MNXR97156

58. sn-Glycero-3-phosphocholine glycerophosphohydrolase (rxn00758_c0), EC 3.1.4.2, 3.1.4.46
   H2O + Glycerophosphocholine => H+ + Glycerol-3-phosphate + Choline  (cytosol)
   Genes: bin33_SPAdes_re-assembly_contigs.fa_assembly.RAST.CDS.137_mRNA and bin33_SPAdes_re-assembly_contigs.fa_assembly.RAST.CDS.137
   Rhea 16064, 16062; KEGG R01030; MetaNetX MNXR100410, MNXR141159

59. CDP-diacylglycerol synthetase (n-C18:0) (rxn08311_c0), EC 2.7.7.41
   CTP + 1,2-dioctadecanoyl-sn-glycerol 3-phosphate => PPi + H+ + CDP-1,2-dioctadecanoylglycerol  (cytosol)
   Genes: bin33_SPAdes_re-assembly_contigs.fa_assembly.RAST.CDS.11 and bin33_SPAdes_re-assembly_contigs.fa_assembly.RAST.CDS.11_mRNA
   MetaNetX MNXR97160

60. CDP-diacylglycerol synthetase (n-C12:0) (rxn08306_c0), EC 2.7.7.41
   CTP + 1,2-didodecanoyl-sn-glycerol 3-phosphate => PPi + H+ + CDP-1,2-didodecanoylglycerol  (cytosol)
   Genes: bin33_SPAdes_re-assembly_contigs.fa_assembly.RAST.CDS.11 and bin33_SPAdes_re-assembly_contigs.fa_assembly.RAST.CDS.11_mRNA
   MetaNetX MNXR97154

61. CDP-diacylglycerol synthetase (n-C16:1) (rxn08310_c0), EC 2.7.7.41
   CTP + 1,2-dihexadec-9-enoyl-sn-glycerol 3-phosphate => PPi + H+ + CDP-1,2-dihexadec-9-enoylglycerol  (cytosol)
   Genes: bin33_SPAdes_re-assembly_contigs.fa_assembly.RAST.CDS.11 and bin33_SPAdes_re-assembly_contigs.fa_assembly.RAST.CDS.11_mRNA
   MetaNetX MNXR97159

62. Lysophospholipase L2 (2-acylglycerophosphoglycerol, n-C14:1) (rxn08847_c0), EC 3.1.1.5
   H2O + 2-Acyl-sn-glycero-3-phosphoglycerol tetradec-7-enoyl => H+ + Glycerophosphoglycerol + tetradecenoate  (cytosol)
   Genes: bin33_SPAdes_re-assembly_contigs.fa_assembly.RAST.CDS.1153
   MetaNetX MNXR135887

63. Lysophospholipase L2 (2-acylglycerophosphoethanolamine, n-C14:1) (rxn08840_c0), EC 3.1.1.5
   H2O + 2-Acyl-sn-glycero-3-phosphoethanolamine tetradec-7-enoyl => H+ + Glycerophosphoethanolamine + tetradecenoate  (cytosol)
   Genes: bin33_SPAdes_re-assembly_contigs.fa_assembly.RAST.CDS.1153
   MetaNetX MNXR142326

64. CDP-diacylglycerol synthetase (n-C18:1) (rxn08312_c0), EC 2.7.7.41
   CTP + 1,2-dioctadec-11-enoyl-sn-glycerol 3-phosphate => PPi + H+ + CDP-1,2-dioctadec-11-enoylglycerol  (cytosol)
   Genes: bin33_SPAdes_re-assembly_contigs.fa_assembly.RAST.CDS.11 and bin33_SPAdes_re-assembly_contigs.fa_assembly.RAST.CDS.11_mRNA
   MetaNetX MNXR97161

65. CDP-diacylglycerol synthetase (n-C16:0) (rxn08309_c0), EC 2.7.7.41
   CTP + 1,2-dihexadecanoyl-sn-glycerol 3-phosphate => PPi + H+ + CDP-1,2-dihexadecanoylglycerol  (cytosol)
   Genes: bin33_SPAdes_re-assembly_contigs.fa_assembly.RAST.CDS.11 and bin33_SPAdes_re-assembly_contigs.fa_assembly.RAST.CDS.11_mRNA
   MetaNetX MNXR97157

66. Lysophospholipase L1 (2-acylglycerophosphoethanolamine, n-C18:0) (periplasm) (rxn08808_c0), EC 3.1.1.5
   H2O + H+ + L-2-Lysophosphatidylethanolamine => Glycerophosphoethanolamine + ocdca  (cytosol)
   Genes: bin33_SPAdes_re-assembly_contigs.fa_assembly.RAST.CDS.1153
   MetaNetX MNXR142315

67. Lysophospholipase L2 (2-acylglycerophosphotidate, n-C14:1) (rxn08819_c0), EC 3.1.1.5
   H2O + 2-tetradec-7-enoyl-sn-glycerol 3-phosphate => 2 H+ + Glycerol-3-phosphate + tetradecenoate  (cytosol)
   Genes: bin33_SPAdes_re-assembly_contigs.fa_assembly.RAST.CDS.1153
   MetaNetX MNXR135863

68. CDP-diacylglycerol synthetase (n-C14:0) (rxn08307_c0), EC 2.7.7.41
   CTP + 1,2-ditetradecanoyl-sn-glycerol 3-phosphate => PPi + H+ + CDP-1,2-ditetradecanoylglycerol  (cytosol)
   Genes: bin33_SPAdes_re-assembly_contigs.fa_assembly.RAST.CDS.11 and bin33_SPAdes_re-assembly_contigs.fa_assembly.RAST.CDS.11_mRNA
   MetaNetX MNXR97155

Genes: bin33_SPAdes_re-assembly_contigs.fa_assembly.RAST.CDS.1153, bin33_SPAdes_re-assembly_contigs.fa_assembly.RAST.CDS.11, bin33_SPAdes_re-assembly_contigs.fa_assembly.RAST.CDS.11_mRNA, bin33_SPAdes_re-assembly_contigs.fa_assembly.RAST.CDS.137_mRNA, bin33_SPAdes_re-assembly_contigs.fa_assembly.RAST.CDS.137, bin33_SPAdes_re-assembly_contigs.fa_assembly.RAST.CDS.1235_mRNA, bin33_SPAdes_re-assembly_contigs.fa_assembly.RAST.CDS.1235, bin33_SPAdes_re-assembly_contigs.fa_assembly.RAST.CDS.1243, bin33_SPAdes_re-assembly_contigs.fa_assembly.RAST.CDS.1243_mRNA, bin33_SPAdes_re-assembly_contigs.fa_assembly.RAST.CDS.614_mRNA, bin33_SPAdes_re-assembly_contigs.fa_assembly.RAST.CDS.614